Nonribosomal peptide structures - Candidate division TM6 bacterium GW2011_GWF2_28_16
KEGG pathway tmg01054
Organism: Candidate division TM6 bacterium GW2011_GWF2_28_16 (Prokaryotes > Bacteria > Bacteria incertae sedis > Bacteria candidate phyla)
Derived from the reference map by orthology, which does not show that the pathway is active here.
Only part of this genome's gene assignments is listed here.
Class: Metabolism > Metabolism of terpenoids and polyketides

Genes:
US01_C0001G0063: aspartate racemase, aspartate racemase [K01779; EC 5.1.1.13]
